Biosynthesis of unsaturated fatty acids - Pedobacter sp. PACM 27299
KEGG pathway pep01040
Organism: Pedobacter sp. PACM 27299 (Prokaryotes > Bacteria > Bacteroidota > Pedobacter)
Projected from a reference pathway through KEGG orthologs, so not all of it need apply to this organism.
Class: Metabolism > Lipid metabolism

Reactions:
  Palmitoyl-CoA => Hexadecanoic acid. Palmitoyl-CoA + H2O <=> CoA + Hexadecanoic acid (R01274, EC 3.1.2.2, 3.1.2.-). Catalysed by acyl-CoA thioesterase I: AQ505_14380.
  Octadecanoyl-[acyl-carrier protein] => Oleoyl-[acyl-carrier protein]. Octadecanoyl-[acyl-carrier protein] + 2 Reduced ferredoxin + Oxygen + 2 H+ <=> Oleoyl-[acyl-carrier protein] + 2 Oxidized ferredoxin + 2 H2O (R03370, EC 1.14.19.2). Catalysed by acyl-[acyl-carrier protein] desaturase: AQ505_21935.
  Stearoyl-CoA => Oleoyl-CoA. Stearoyl-CoA + 2 Ferrocytochrome b5 + Oxygen + 2 H+ <=> Oleoyl-CoA + 2 Ferricytochrome b5 + 2 H2O (R02222, EC 1.14.19.1). Catalysed by stearoyl-CoA desaturase (Delta-9 desaturase): AQ505_04105.
  Palmitoyl-CoA => Palmitoleoyl-CoA. Palmitoyl-CoA + 2 Ferrocytochrome b5 + Oxygen + 2 H+ <=> Palmitoleoyl-CoA + 2 Ferricytochrome b5 + 2 H2O (R12173, EC 1.14.19.1). Catalysed by stearoyl-CoA desaturase (Delta-9 desaturase): AQ505_04105.
